Curcumin Degradation (PW494622)

Organism: Escherichia coli O157:H7 str. TW14359
Category: Metabolic
Propagated by homology from PW001896

Summary:
Curcumin is metabolized by being reduced through a NADPH dependent curcumin reductase resulting in a dihydrocurcumin. This compound is then reduced again through a NADPH-dependent dihydrocurcumin reductase resulting in a tetrahydrocurcumin. It is not know yet how this compound enters E.coli